Cardiolipin Biosynthesis CL(a-13:0/i-13:0/i-22:0/i-20:0) (SMP0045877, PW046783)

Organism: Homo sapiens
Category: Disease

Summary
Cardiolipin (CL) is an important component of the inner mitochondrial membrane where it constitutes about 20% of the total lipid composition. It is essential for the optimal function of numerous enzymes that are involved in mitochondrial energy metabolism. (Wikipedia) Cardiolipin biosynthesis occurs mainly in the mitochondria, but there also exists an alternative synthesis route for CDP-diacylglycerol that takes place in the endoplasmic reticulum. This second route may supplement this pathway. All membrane-localized enzymes are coloured dark green in the image. First, dihydroxyacetone phosphate (or glycerone phosphate) from glycolysis is used by the cytosolic enzyme glycerol-3-phosphate dehydrogenase [NAD(+)] to synthesize sn-glycerol 3-phosphate. Second, the mitochondrial outer membrane enzyme glycerol-3-phosphate acyltransferase esterifies an acyl-group to the sn-1 position of sn-glycerol 3-phosphate to form 1-acyl-sn-glycerol 3-phosphate (lysophosphatidic acid or LPA). Third, the enzyme 1-acyl-sn-glycerol-3-phosphate acyltransferase converts LPA into phosphatidic acid (PA or 1,2-diacyl-sn-glycerol 3-phosphate) by esterifying an acyl-group to the sn-2 position of the glycerol backbone. PA is then transferred to the inner mitochondrial membrane to continue cardiolipin synthesis. Fourth, magnesium-dependent phosphatidate cytidylyltransferase catalyzes the conversion of PA into CDP-diacylglycerol. Fifth, CDP-diacylglycerol--glycerol-3-phosphate 3-phosphatidyltransferase synthesizes phosphatidylglycerophosphate (PGP). Sixth, phosphatidylglycerophosphatase and protein-tyrosine phosphatase dephosphorylates PGP to form phosphatidylglycerol (PG). Last, cardiolipin synthase catalyzes the synthesis of cardiolipin by transferring a phosphatidyl group from a second CDP-diacylglycerol to PG. It requires a divalent metal cation cofactor. Newly synthesized cardiolipins undergo remodeling, a process carried out by the enzyme tafazzin. A mutated tafazzin gene disrupts this post-synthetic remodeling and causes Barth syndrome (BTHS), an X-linked human disease (PMID: 16973164). BTHS patients seem to lack acyl specificity and consequently, many potential cardiolipin species can exist (PMID: 16226238).

Reactions
1. NADH + Dihydroxyacetone phosphate + Hydrogen Ion => NAD + Glycerol 3-phosphate; catalysed by Glycerol-3-phosphate dehydrogenase [NAD(+)], cytoplasmic (GPD1)
2. Anteisotridecanoyl-CoA + Glycerol 3-phosphate => Coenzyme A + LPA(a-13:0/0:0); catalysed by Glycerol-3-phosphate acyltransferase 1, mitochondrial (GPAM)
3. LPA(a-13:0/0:0) + Isotridecanoyl-CoA => Coenzyme A + PA(a-13:0/i-13:0); catalysed by 1-acyl-sn-glycerol-3-phosphate acyltransferase epsilon (AGPAT5)
4. Cytidine triphosphate + PA(a-13:0/i-13:0) => CDP-DG(a-13:0/i-13:0) + Pyrophosphate; catalysed by Phosphatidate cytidylyltransferase 2 (CDS2); EC 2.7.7.41
5. CDP-DG(a-13:0/i-13:0) + Glycerol 3-phosphate => Cytidine monophosphate + PGP(a-13:0/i-13:0); catalysed by CDP-diacylglycerol--glycerol-3-phosphate 3-phosphatidyltransferase, mitochondrial (PGS1); EC 2.7.8.5
6. PGP(a-13:0/i-13:0) + Water => PG(a-13:0/i-13:0) + Phosphate; catalysed by Phosphatidylglycerophosphatase and protein-tyrosine phosphatase 1 (PTPMT1)
7. PG(a-13:0/i-13:0) + CDP-DG(i-22:0/i-20:0) => Cytidine monophosphate + CL(a-13:0/i-13:0/i-22:0/i-20:0); catalysed by Cardiolipin synthase (CRLS1)

Linked pathways
Glycolysis via Dihydroxyacetone phosphate

Proteins
Phosphatidate cytidylyltransferase 2 (CDS2, O95674); Cardiolipin synthase (CRLS1, Q9UJA2); CDP-diacylglycerol--glycerol-3-phosphate 3-phosphatidyltransferase, mitochondrial (PGS1, Q32NB8); Glycerol-3-phosphate acyltransferase 1, mitochondrial (GPAM, Q9HCL2); Glycerol-3-phosphate dehydrogenase [NAD(+)], cytoplasmic (GPD1, P21695); Phosphatidylglycerophosphatase and protein-tyrosine phosphatase 1 (PTPMT1, Q8WUK0); 1-acyl-sn-glycerol-3-phosphate acyltransferase epsilon (AGPAT5, Q9NUQ2)

Metabolites
Anteisotridecanoyl-CoA; CDP-DG(a-13:0/i-13:0); CDP-DG(i-22:0/i-20:0); CL(a-13:0/i-13:0/i-22:0/i-20:0); Coenzyme A; Cytidine monophosphate; Cytidine triphosphate; Dihydroxyacetone phosphate; Glycerol 3-phosphate; Hydrogen Ion; Isotridecanoyl-CoA; LPA(a-13:0/0:0); NAD; NADH; PA(a-13:0/i-13:0); PG(a-13:0/i-13:0); PGP(a-13:0/i-13:0); Phosphate; Pyrophosphate; Water

References
PMID 16678169, PMID 21173190, PMID 22409430, PMID 18238778, PMID 16460752, PMID 24549054, PMID 7772607, PMID 14702039, PMID 17974005